1352.14893 (emmamglass/ProbioticsAndWomensHealth): D-Alanine metabolism
Organism: an organism or community that the file does not name
3 reactions and 7 genes.
The model file names no subsystems; reactions are grouped by the subsystem or pathway that their identifiers have in BiGG, VMH, KEGG or MetaCyc, so a group may be only a fragment of its pathway.
Identifiers like rrs:RoseRS_2559 are KEGG genes, often of other species, which seem to stand in for this genome's matching genes.

1. ALAR, EC 5.1.1.1
   L-Alanine ⇌ D-Alanine  (cytosol)
   Genes: rrs:RoseRS_2559 or ckp:ckrop_1741 or efc:EFAU004_00220

2. D-Alanine:poly(ribitol phosphate) ligase (AMP-forming), EC 6.1.1.13
   D-Alanine + (Ribitol phosphate)n + ATP ⇌ O-D-Alanyl-poly(ribitol phosphate) + PPi + AMP + H+  (cytosol)
   Genes: efc:EFAU004_00727 or efc:EFAU004_00725

3. ALAALAr, EC 6.3.2.4
   ATP + 2 D-Alanine → ADP + Phosphate + H+ + Ala-Ala  (cytosol)
   Genes: efc:EFAU004_00216 or elm:ELI_4118